AGORA2 Streptococcus mutans GS 5: Purine synthesis
Organism: Streptococcus mutans GS 5
11 reactions and 11 genes.

- N6-(1,2-Dicarboxyethyl)-AMP ⇌ AMP + Fumarate in the cytosol. adenylsuccinate lyase (EC 4.3.2.2), encoded by (WP_014834783.1 or SMUGS5_RS00340) or (WP_014834783.1 or SMUGS5_RS00340).
- (S)-2-[5-Amino-1-(5-phospho-D-ribosyl)imidazole-4-carboxamido]succinate ⇌ 5-Amino-1-(5-Phospho-D-ribosyl)imidazole-4-carboxamide + Fumarate in the cytosol. adenylosuccinate lyase (EC 4.3.2.2), encoded by (WP_014834783.1 or SMUGS5_RS00340) or (SMUGS5_RS00340 or WP_014834783.1).
- 10-Formyltetrahydrofolate + 5-Amino-1-(5-Phospho-D-ribosyl)imidazole-4-carboxamide ⇌ 5-Formamido-1-(5-phospho-D-ribosyl)imidazole-4-carboxamide + 5,6,7,8-Tetrahydrofolate in the cytosol. Phosphoribosylaminoimidazolecarboxamide Formyltransferase (EC 2.1.2.3), encoded by 1198676.3.34_12.peg.
- Water + IMP ⇌ 5-Formamido-1-(5-phospho-D-ribosyl)imidazole-4-carboxamide in the cytosol. IMP Cyclohydrolase (EC 2.1.2.3, 3.5.4.10), encoded by 1198676.3.34_12.peg.
- L-glutamine + Water + 5-Phospho-alpha-D-ribose 1-diphosphate → L-glutamate + Diphosphate + 5-Phospho-beta-D-ribosylamine in the cytosol. Glutamine Phosphoribosyldiphosphate Amidotransferase (EC 2.4.2.14), encoded by 1198676.3.29.peg.
- ATP + Glycine + 5-Phospho-beta-D-ribosylamine → ADP + N1-(5-Phospho-D-ribosyl)glycinamide + proton + hydrogenphosphate in the cytosol. phosphoribosylglycinamide synthetase (EC 6.3.4.13), encoded by 1198676.3.42.peg.
- 10-Formyltetrahydrofolate + N1-(5-Phospho-D-ribosyl)glycinamide → N2-Formyl-N1-(5-phospho-D-ribosyl)glycinamide + proton + 5,6,7,8-Tetrahydrofolate in the cytosol. phosphoribosylglycinamide formyltransferase, irreversible (EC 2.1.2.2), encoded by 1198676.3.32_3.peg.
- ATP + N2-Formyl-N1-(5-phospho-D-ribosyl)glycinamide + L-glutamine + Water → ADP + 2-(Formamido)-N1-(5-phospho-D-ribosyl)acetamidine + L-glutamate + proton + hydrogenphosphate in the cytosol. Phosphoribosylformylglycinamidine Synthase (EC 6.3.5.3), encoded by 1198676.3.26_5_6.peg or 1198676.3.26_5_6.peg.
- ATP + 2-(Formamido)-N1-(5-phospho-D-ribosyl)acetamidine → ADP + 5-amino-1-(5-phospho-D-ribosyl)imidazole + 2 proton + hydrogenphosphate in the cytosol. phosphoribosylaminoimidazole synthase (EC 6.3.3.1), encoded by 1198676.3.31_8.peg.
- 5-amino-1-(5-phospho-D-ribosyl)imidazole + ATP + Bicarbonate → 5-amino-1-(5-phospho-D-ribosyl)imidazole-4-carboxylate + ADP + proton + hydrogenphosphate in the cytosol. Phosphoribosylaminoimidazole carboxylase (EC 4.1.1.21), encoded by 1198676.3.44_22.peg or 1198676.3.45_9.peg.
- 5-amino-1-(5-phospho-D-ribosyl)imidazole-4-carboxylate + L-aspartate + ATP → (S)-2-[5-Amino-1-(5-phospho-D-ribosyl)imidazole-4-carboxamido]succinate + ADP + proton + hydrogenphosphate in the cytosol. phosphoribosylaminoimidazolesuccinocarboxamide synthase (EC 6.3.2.6), encoded by 1198676.3.25_10.peg.